Citric acid cycle in Pseudomonas stutzeri XLDN R
Subsystem of AGORA2 Pseudomonas stutzeri XLDN R, a genome-scale metabolic model of Pseudomonas stutzeri XLDN R, version 2.01. It holds 25 reactions and 27 genes.
Reactions are grouped by the subsystem they have in other AGORA2 strains.

1. succinate dehyrdogenase, EC 1.3.99.1
   FADH2 + Ubiquinone-8 ⇌ FAD + Ubiquinol-8  (cytoplasm)
   Genes: (A598_RS0111780 and A598_RS0111775) or A598_RS22930 or A598_RS0111770
   MetaNetX MNXR84240

2. 3-Carboxy-1-hydroxypropyl-ThPP:lipoamide, EC 1.2.4.2
   3-Carboxy-1-hydroxypropyl-ThPP + lipoamide ⇌ S-Succinyldihydrolipoamide + Thiamine diphosphate  (cytoplasm)
   Genes: 1200345.6.2256_11.peg or 1200345.6.2257_12.peg or 1200345.6.2258_13.peg
   MetaNetX MNXR79613

3. 2-oxoglutarate dehydrogenase, EC 1.2.4.2
   2-Oxoglutarate + H+ + Thiamine diphosphate → 3-Carboxy-1-hydroxypropyl-ThPP + CO2  (cytoplasm)
   Genes: 1200345.6.2256_11.peg or 1200345.6.2257_12.peg or 1200345.6.2258_13.peg
   MetaNetX MNXR70375

4. aconitase (half-reaction A, Citrate hydro-lyase), EC 4.2.1.3
   Citrate ⇌ cis-Aconitate + H2O  (cytoplasm)
   Genes: A598_RS0110220 or (A598_RS0111655 and A598_RS0110220)
   MetaNetX MNXR443

5. aconitase (half-reaction B, Isocitrate hydro-lyase), EC 4.2.1.3
   cis-Aconitate + H2O ⇌ Isocitrate  (cytoplasm)
   Genes: A598_RS0110220 or (A598_RS0111655 and A598_RS0110220)
   MetaNetX MNXR30609

6. isocitrate dehydrogenase NAD irreversible
   Isocitrate + NAD+ → 2-Oxoglutarate + CO2 + NADH  (cytoplasm)

7. Isocitrate Dehydrogenase (NADP), EC 1.1.1.42
   Isocitrate + NADP+ → 2-Oxoglutarate + CO2 + NADPH  (cytoplasm)
   Genes: 1200345.6.66_7.peg or 1200345.6.68_10.peg or 1200345.6.68_10.peg

8. Isocitrate lyase, EC 4.1.3.1
   Isocitrate → glyoxylate + Succinate  (cytoplasm)
   Genes: 1200345.6.77_41.peg
   MetaNetX MNXR31733

9. succinate dehydrogenase
   FAD + Succinate → FADH2 + Fumarate  (cytoplasm)

10. fumarate reductase, EC 1.3.99.1
   Fumarate + Menaquinol 8 → Menaquinone 8 + Succinate  (cytoplasm)
   Genes: 1200345.6.2254_22.peg or 1200345.6.2255_23.peg
   MetaNetX MNXR26704

11. Malate dehydrogenase (menaquinone 8 as acceptor), EC 1.1.5.4
   L-malate + Menaquinone 8 → Menaquinol 8 + Oxaloacetate  (cytoplasm)
   Genes: 1200345.6.1000_40.peg or 1200345.6.3929_40.peg
   MetaNetX MNXR26688

12. citrate synthase, EC 2.3.3.1, 2.3.3.16, 2.3.3.3
   Acetyl-CoA + H2O + Oxaloacetate → Citrate + CoA + H+  (cytoplasm)

13. Citrate Lyase, EC 4.1.3.6
   Citrate → Acetate + Oxaloacetate  (cytoplasm)
   Rhea 10763; KEGG R00362; MetaNetX MNXR96731

14. Malate Dehydrogenase, EC 1.1.1.299, 1.1.1.37
   L-malate + NAD+ ⇌ H+ + NADH + Oxaloacetate  (cytoplasm)
   Genes: 1200345.6.622_38.peg
   Rhea 21435; KEGG R00342; MetaNetX MNXR101439

15. Oxaloacetate synthase, reversible, EC 2.3.3.1, 2.3.3.3, 4.1.3.7
   Citrate + CoA + H+ ⇌ Acetyl-CoA + H2O + Oxaloacetate  (cytoplasm)
   Genes: 1200345.6.2251.peg
   MetaNetX MNXR1298

16. phosphoenolpyruvate carboxykinase, EC 4.1.1.49
   ATP + Oxaloacetate → ADP + CO2 + Phosphoenolpyruvate  (cytoplasm)
   Genes: A598_RS0107385

17. succinate dehydrogenase (irreversible) (menaquinone8)
   Menaquinone 8 + Succinate → Fumarate + Menaquinol 8  (cytoplasm)
   Genes: 1200345.6.2252_29.peg or 1200345.6.2253_33.peg

18. fumarate reductase, EC 1.3.99.1
   2-Demethylmenaquinol 8 + Fumarate → 2-Demethylmenaquinone 8 + Succinate  (cytoplasm)
   Genes: 1200345.6.2254_22.peg or 1200345.6.2255_23.peg
   MetaNetX MNXR69006

19. succinate dehydrogenase (irreversible), EC 1.3.5.2
   Ubiquinone-8 + Succinate → Fumarate + Ubiquinol-8  (cytoplasm)
   Genes: 1200345.6.2252_29.peg or 1200345.6.2253_33.peg
   MetaNetX MNXR69008

20. fumarate reductase, EC 1.3.99.1
   Fumarate + Ubiquinol-8 → Ubiquinone-8 + Succinate  (cytoplasm)

21. succinyl-CoA synthetase (ADP-forming), EC 6.2.1.5
   ATP + CoA + Succinate ⇌ ADP + phosphate + Succinyl-CoA  (cytoplasm)
   Genes: 1200345.6.2259_21.peg or 1200345.6.2260_20.peg
   MetaNetX MNXR4958

22. succinyl-CoA:enzyme N6-(dihydrolipoyl)lysine S-succinyltransferase, irreversible
   dihydrolipoamide + Succinyl-CoA → S-Succinyldihydrolipoamide + CoA  (cytoplasm)
   Genes: 1200345.6.2256_11.peg or 1200345.6.2257_12.peg or 1200345.6.2258_13.peg

23. Fumarase, EC 4.2.1.2
   Fumarate + H2O ⇌ L-malate  (cytoplasm)
   Genes: 1200345.6.2813_36.peg or 1200345.6.812_34.peg
   Rhea 12463; KEGG R01082; MetaNetX MNXR99705

24. (S)-Malate:FAD oxidoreductase, irreversible
   FAD + L-malate → FADH2 + Oxaloacetate  (cytoplasm)
   Genes: A598_RS22740 or A598_RS0120345

25. Malate dehydrogenase (ubiquinone 8 as acceptor), EC 1.1.5.4
   L-malate + Ubiquinone-8 → Oxaloacetate + Ubiquinol-8  (cytoplasm)
   Genes: 1200345.6.1000_40.peg or 1200345.6.3929_40.peg
   MetaNetX MNXR69427

Genes: 1200345.6.2256_11.peg, 1200345.6.2257_12.peg, 1200345.6.2258_13.peg, A598_RS0110220, A598_RS0111655, 1200345.6.2254_22.peg, 1200345.6.2255_23.peg, 1200345.6.2813_36.peg, 1200345.6.812_34.peg, 1200345.6.66_7.peg, 1200345.6.68_10.peg, 1200345.6.77_41.peg, A598_RS22740, A598_RS0120345, 1200345.6.622_38.peg, 1200345.6.1000_40.peg, 1200345.6.3929_40.peg, 1200345.6.2251.peg, A598_RS0107385, A598_RS0111780, A598_RS0111775, A598_RS22930, A598_RS0111770, 1200345.6.2252_29.peg, 1200345.6.2253_33.peg, 1200345.6.2259_21.peg, 1200345.6.2260_20.peg